Tryptophan metabolism - Sporosarcina sp. ANT_H38
KEGG pathway spoh00380
Organism: Sporosarcina sp. ANT_H38 (Prokaryotes > Bacteria > Bacilli > Sporosarcina)
Projected from a reference pathway through KEGG orthologs, so not all of it need apply to this organism.
Only part of this genome's gene assignments is listed here.
Class: Metabolism > Amino acid metabolism

[Reactions]
- L-Tryptophan => L-Formylkynurenine. L-Tryptophan + Oxygen <=> L-Formylkynurenine (R00678, EC 1.13.11.11). Catalysed by tryptophan 2,3-dioxygenase: kynA (GGGNBK_00510).
- L-Formylkynurenine => L-Kynurenine. L-Formylkynurenine + H2O <=> Formate + L-Kynurenine (R01959, EC 3.5.1.9). Catalysed by arylformamidase: GGGNBK_17125.
- 3-Hydroxy-L-kynurenine => 3-Hydroxyanthranilate. 3-Hydroxy-L-kynurenine + H2O <=> 3-Hydroxyanthranilate + L-Alanine (R02668, EC 3.7.1.3). Catalysed by kynureninase: kynU (GGGNBK_00520), kynU (GGGNBK_09090).
- 3-Hydroxyanthranilate => Cinnavalininate. 2 3-Hydroxyanthranilate + 4 Oxygen <=> Cinnavalininate + 2 Superoxide + 2 Hydrogen peroxide + 2 H+ (R02670, EC 1.11.1.6). Catalysed by catalase: katE (GGGNBK_11195), katE (GGGNBK_16320), katE (GGGNBK_17080), katE (GGGNBK_17655).
- (Indol-3-yl)acetamide => Indole-3-acetate. (Indol-3-yl)acetamide + H2O <=> Indole-3-acetate + Ammonia (R03096, EC 3.5.1.4). Catalysed by amidase: gatA (GGGNBK_20540).
- L-Formylkynurenine => Formylanthranilate. L-Formylkynurenine + H2O <=> Formylanthranilate + L-Alanine (R03936, EC 3.7.1.3). Catalysed by kynureninase: kynU.
- Formylanthranilate => Anthranilate. Formylanthranilate + H2O <=> Formate + Anthranilate (R00988, EC 3.5.1.9). Catalysed by arylformamidase: GGGNBK_17125.
- L-Kynurenine => Anthranilate. L-Kynurenine + H2O <=> Anthranilate + L-Alanine (R00987, EC 3.7.1.3). Catalysed by kynureninase: kynU.
- 2-Oxoadipate => Glutaryl-CoA. 2-Oxoadipate + CoA + NAD+ <=> Glutaryl-CoA + CO2 + NADH + H+ (R01933, EC 1.2.1.-). Catalysed by dihydrolipoyl dehydrogenase: GGGNBK_09465; 2-oxoglutarate dehydrogenase E2 component (dihydrolipoamide succinyltransferase): odhB (GGGNBK_11545).
- Crotonoyl-CoA => (S)-3-Hydroxybutanoyl-CoA. (S)-3-Hydroxybutanoyl-CoA <=> Crotonoyl-CoA + H2O (R03026, EC 4.2.1.17). Catalysed by enoyl-CoA hydratase: GGGNBK_09380.
- Acetoacetyl-CoA => Acetyl-CoA. 2 Acetyl-CoA <=> CoA + Acetoacetyl-CoA (R00238, EC 2.3.1.9). Catalysed by acetyl-CoA C-acetyltransferase: paaJ (GGGNBK_03640), paaJ (GGGNBK_08305).
- 5-Hydroxy-N-formylkynurenine => 5-Hydroxykynurenine. 5-Hydroxy-N-formylkynurenine + H2O <=> 5-Hydroxykynurenine + Formate (R04911, EC 3.5.1.9). Catalysed by arylformamidase: GGGNBK_17125.
